A KEGG organism pathway
Organism: Lactiplantibacillus plantarum ST-III (Prokaryotes > Bacteria > Bacilli > Lactiplantibacillus)
Genes are placed on KEGG's reference pathway by orthology. The organism may not use every step.

[Reactions]
Phenylpyruvate <=> L-Phenylalanine. L-Phenylalanine + 2-Oxoglutarate <=> Phenylpyruvate + L-Glutamate (R00694, EC 2.6.1.9). Catalysed by histidinol-phosphate aminotransferase: hisC (LPST_C2102).
Phenylethyl alcohol <=> Phenylacetaldehyde. Phenylethyl alcohol + NAD+ <=> Phenylacetaldehyde + NADH + H+ (R02611, EC 1.1.1.90). Catalysed by aryl-alcohol dehydrogenase: LPST_C2513.

Name of this pathway: Phenylalanine metabolism - Lactiplantibacillus plantarum ST-III
KEGG pathway lps00360
Class: Metabolism > Amino acid metabolism
